Organism: Bos taurus
Category: Metabolic
Propagated by homology from PW022449

Reactions and transport:
1. NADH + Dihydroxyacetone phosphate + Hydrogen Ion => NAD + Glycerol 3-phosphate; enzyme: Glycerol-3-phosphate dehydrogenase [NAD(+)], cytoplasmic (GPD1)
2. Palmitoleyl-CoA + Glycerol 3-phosphate => Coenzyme A + LPA(16:1(9Z)/0:0); enzyme: Dihydroxyacetone phosphate acyltransferase (GNPAT)
3. Transport: LPA(16:1(9Z)/0:0) [Mitochondrial Outer Membrane] => LPA(16:1(9Z)/0:0) [Endoplasmic Reticulum Membrane]
4. LPA(16:1(9Z)/0:0) + Stearidonoyl-CoA => Coenzyme A + PA(16:1(9Z)/18:4(6Z,9Z,12Z,15Z)); enzyme: 1-acyl-sn-glycerol-3-phosphate acyltransferase alpha (AGPAT1)
5. PA(16:1(9Z)/18:4(6Z,9Z,12Z,15Z)) + Water => DG(16:1(9Z)/18:4(6Z,9Z,12Z,15Z)/0:0) + Phosphate; enzyme: Lipin 1 (LPIN1)
6. DG(16:1(9Z)/18:4(6Z,9Z,12Z,15Z)/0:0) + Meadoyl-CoA => Coenzyme A + TG(16:1(9Z)/18:4(6Z,9Z,12Z,15Z)/20:3(5Z,8Z,11Z)); enzyme: Diacylglycerol O-acyltransferase 1 (DGAT1)

Linked pathways:
Glycolysis via Dihydroxyacetone phosphate

Proteins:
Glycerol-3-phosphate dehydrogenase [NAD(+)], cytoplasmic (GPD1, Q5EA88); Dihydroxyacetone phosphate acyltransferase (GNPAT, A4IF87); Lipin 1 (LPIN1, E1BPE8); Diacylglycerol O-acyltransferase 1 (DGAT1, Q8MK44); 1-acyl-sn-glycerol-3-phosphate acyltransferase alpha (AGPAT1, Q95JH2)

Metabolites:
Coenzyme A; DG(16:1(9Z)/18:4(6Z,9Z,12Z,15Z)/0:0); Dihydroxyacetone phosphate; Glycerol 3-phosphate; Hydrogen Ion; LPA(16:1(9Z)/0:0); Meadoyl-CoA; NAD; NADH; PA(16:1(9Z)/18:4(6Z,9Z,12Z,15Z)); Palmitoleyl-CoA; Phosphate; Stearidonoyl-CoA; TG(16:1(9Z)/18:4(6Z,9Z,12Z,15Z)/20:3(5Z,8Z,11Z)); Water

Description:
A triglyceride (TG, triacylglycerol, TAG, or triacylglyceride) is an ester derived from glycerol and three fatty acids. Triglycerides are the main constituents of body fat in humans and other animals, as well as vegetable fat. They are also present in the blood to enable the bidirectional transference of adipose fat and blood glucose from the liver, and are a major component of human skin oils (Wikipedia). De novo biosynthesis of triglycerides is also known as the phosphatidic acid pathway, and it is mainly associated with the liver and adipose tissue. All membrane-localized enzymes are coloured dark green in the image. First, dihydroxyacetone phosphate (or glycerone phosphate) from glycolysis is used by the cytosolic enzyme glycerol-3-phosphate dehydrogenase [NAD(+)] to synthesize sn-glycerol 3-phosphate. Second, the mitochondrial outer membrane enzyme glycerol-3-phosphate acyltransferase esterifies an acyl-group to the sn-1 position of sn-glycerol 3-phosphate to form 1-acyl-sn-glycerol 3-phosphate (lysophosphatidic acid or LPA). The next three steps are localized to the endoplasmic reticulum membrane. The enzyme 1-acyl-sn-glycerol-3-phosphate acyltransferase converts LPA into phosphatidic acid (1,2-diacyl-sn-glycerol 3-phosphate) by esterifying an acyl-group to the sn-2 position of the glycerol backbone. Next, magnesium-dependent phosphatidate phosphatase catalyzes the conversion of phosphatidic acid into diacylglycerol. Last, the enzyme diacylglycerol O-acyltransferase synthesizes triacylglycerol from diacylglycerol and a fatty acyl-CoA.

References:
PMID 8944226

Pathway: De Novo Triacylglycerol Biosynthesis TG(16:1(9Z)/18:4(6Z,9Z,12Z,15Z)/20:3(5Z,8Z,11Z)) (SMP0074380, PW075396)